One subsystem of AGORA2 Escherichia coli KTE171, a genome-scale metabolic model of Escherichia coli KTE171, version 2.01: 1155 reactions (part 1 of 5).

1. 1,5-Diaminopentane diffusion extracellular to periplasm
   1,5-Diaminopentane [extracellular space] <-> 1,5-Diaminopentane [periplasm]

2. 1,5-Diaminopentane (cadaverine) export, periplasmatic
   1,5-Diaminopentane [cytosol] -> 1,5-Diaminopentane [periplasm]

3. 1-hydroxy S-ibuprofen-glucuronide diffusion extracellular to periplasm
   1-hydroxy S-ibuprofen-glucuronide [extracellular space] <-> 1-hydroxy S-ibuprofen-glucuronide [periplasm]

4. Glucuronate transport in via proton symport (in),1-hydroxy S-ibuprofen-glucuronide, periplasmatic
   1-hydroxy S-ibuprofen-glucuronide [periplasm] + H+ [periplasm] -> 1-hydroxy S-ibuprofen-glucuronide [cytosol] + H+ [cytosol]

5. beta-glucuronidase reaction product export,1-hydroxy S-ibuprofen, periplasmatic
   1-hydroxy S-ibuprofen [cytosol] -> 1-hydroxy S-ibuprofen [periplasm]

6. 1-hydroxy S-ibuprofen diffusion extracellular to periplasm
   1-hydroxy S-ibuprofen [extracellular space] <-> 1-hydroxy S-ibuprofen [periplasm]

7. 1-OH-midazolam-glucuronide diffusion extracellular to periplasm
   1-OH-midazolam-glucuronide [extracellular space] <-> 1-OH-midazolam-glucuronide [periplasm]

8. Glucuronate transport in via proton symport 1-OH-midazolam-glucuronide, periplasmatic
   1-OH-midazolam-glucuronide [periplasm] + H+ [periplasm] -> 1-OH-midazolam-glucuronide [cytosol] + H+ [cytosol]

9. beta-glucuronidase reaction product export 1-OH-midazolam, periplasmatic
   1-OH-midazolam [cytosol] -> 1-OH-midazolam [periplasm]

10. 1-OH-midazolam diffusion extracellular to periplasm
   1-OH-midazolam [extracellular space] <-> 1-OH-midazolam [periplasm]

11. 2-Dehydro-3-deoxy-D-gluconate diffusion extracellular to periplasm
   2-Dehydro-3-deoxy-D-gluconate [extracellular space] <-> 2-Dehydro-3-deoxy-D-gluconate [periplasm]

12. 2-dehydro-3-deoxy-D-gluconate transport via proton symport, reversible, periplasmatic
   2-Dehydro-3-deoxy-D-gluconate [periplasm] + H+ [periplasm] <-> 2-Dehydro-3-deoxy-D-gluconate [cytosol] + H+ [cytosol]

13. 2-Demethylmenaquinone 8 diffusion extracellular to periplasm
   2-Demethylmenaquinone 8 [extracellular space] <-> 2-Demethylmenaquinone 8 [periplasm]

14. 2-Demethylmenaquinone 8 uptake via ABC transporter, periplasmatic
   2-Demethylmenaquinone 8 [periplasm] + ATP [cytosol] + H2O [cytosol] -> 2-Demethylmenaquinone 8 [cytosol] + ADP [cytosol] + H+ [cytosol] + phosphate [cytosol]

15. 2-hydroxy-atorvastatin-acyl-glucuronide diffusion extracellular to periplasm
   2-hydroxy-atorvastatin-acyl-glucuronide [extracellular space] <-> 2-hydroxy-atorvastatin-acyl-glucuronide [periplasm]

16. Glucuronate transport in via proton symport 2-hydroxy-atorvastatin-acyl-glucuronide, periplasmatic
   2-hydroxy-atorvastatin-acyl-glucuronide [periplasm] + H+ [periplasm] -> 2-hydroxy-atorvastatin-acyl-glucuronide [cytosol] + H+ [cytosol]

17. beta-glucuronidase reaction product export 2-hydroxy-atorvastatin-acid / ortho-hydroxy-atorvastatin acid, periplasmatic
   2-hydroxy-atorvastatin-acid / ortho-hydroxy-atorvastatin acid [cytosol] -> 2-hydroxy-atorvastatin-acid / ortho-hydroxy-atorvastatin acid [periplasm]

18. 2-hydroxy-atorvastatin-acid / ortho-hydroxy-atorvastatin acid diffusion extracellular to periplasm
   2-hydroxy-atorvastatin-acid / ortho-hydroxy-atorvastatin acid [extracellular space] <-> 2-hydroxy-atorvastatin-acid / ortho-hydroxy-atorvastatin acid [periplasm]

19. 2-hydroxy-atorvastatin-lactone-glucuronide diffusion extracellular to periplasm
   2-hydroxy-atorvastatin-lactone-glucuronide [extracellular space] <-> 2-hydroxy-atorvastatin-lactone-glucuronide [periplasm]

20. Glucuronate transport in via proton symport 2-hydroxy-atorvastatin-lactone-glucuronide, periplasmatic
   2-hydroxy-atorvastatin-lactone-glucuronide [periplasm] + H+ [periplasm] -> 2-hydroxy-atorvastatin-lactone-glucuronide [cytosol] + H+ [cytosol]

21. beta-glucuronidase reaction product export 2-hydroxy-atorvastatin-lactone / ortho-hydroxy-atorvastatin lactone, periplasmatic
   2-hydroxy-atorvastatin-lactone / ortho-hydroxy-atorvastatin lactone [cytosol] -> 2-hydroxy-atorvastatin-lactone / ortho-hydroxy-atorvastatin lactone [periplasm]

22. 2-hydroxy-atorvastatin-lactone / ortho-hydroxy-atorvastatin lactone diffusion extracellular to periplasm
   2-hydroxy-atorvastatin-lactone / ortho-hydroxy-atorvastatin lactone [extracellular space] <-> 2-hydroxy-atorvastatin-lactone / ortho-hydroxy-atorvastatin lactone [periplasm]

23. 2-hydroxy S-ibuprofen-glucuronide diffusion extracellular to periplasm
   2-hydroxy S-ibuprofen-glucuronide [extracellular space] <-> 2-hydroxy S-ibuprofen-glucuronide [periplasm]

24. Glucuronate transport in via proton symport (in),2-hydroxy S-ibuprofen-glucuronide, periplasmatic
   2-hydroxy S-ibuprofen-glucuronide [periplasm] + H+ [periplasm] -> 2-hydroxy S-ibuprofen-glucuronide [cytosol] + H+ [cytosol]

25. beta-glucuronidase reaction product export,2-hydroxy-S-ibuprofen, periplasmatic
   2-hydroxy-S-ibuprofen [cytosol] -> 2-hydroxy-S-ibuprofen [periplasm]

26. 2-hydroxy-S-ibuprofen diffusion extracellular to periplasm
   2-hydroxy-S-ibuprofen [extracellular space] <-> 2-hydroxy-S-ibuprofen [periplasm]

27. 2-Oxobutanoate diffusion extracellular to periplasm
   2-Oxobutanoate [extracellular space] <-> 2-Oxobutanoate [periplasm]

28. 2-Oxobutanoate transport via proton symport, reversible, periplasmatic
   2-Oxobutanoate [periplasm] + H+ [periplasm] <-> 2-Oxobutanoate [cytosol] + H+ [cytosol]

29. 2-Hydroxy Carbamazepine Glucuronide diffusion extracellular to periplasm
   2-Hydroxy Carbamazepine Glucuronide [extracellular space] <-> 2-Hydroxy Carbamazepine Glucuronide [periplasm]

30. Glucuronate transport in via proton symport 2-Hydroxy Carbamazepine Glucuronide, periplasmatic
   2-Hydroxy Carbamazepine Glucuronide [periplasm] + H+ [periplasm] -> 2-Hydroxy Carbamazepine Glucuronide [cytosol] + H+ [cytosol]

31. beta-glucuronidase reaction product export 2-Hydroxycarbamazepine, periplasmatic
   2-Hydroxycarbamazepine [cytosol] -> 2-Hydroxycarbamazepine [periplasm]

32. 2-Hydroxycarbamazepine diffusion extracellular to periplasm
   2-Hydroxycarbamazepine [extracellular space] <-> 2-Hydroxycarbamazepine [periplasm]

33. 2-Hydroxymetronidazole Glucuronide diffusion extracellular to periplasm
   2-Hydroxymetronidazole Glucuronide [extracellular space] <-> 2-Hydroxymetronidazole Glucuronide [periplasm]

34. Glucuronate transport in via proton symport 2-Hydroxymetronidazole Glucuronide, periplasmatic
   2-Hydroxymetronidazole Glucuronide [periplasm] + H+ [periplasm] -> 2-Hydroxymetronidazole Glucuronide [cytosol] + H+ [cytosol]

35. beta-glucuronidase reaction product export 2-Hydroxymetronidazole, periplasmatic
   2-Hydroxymetronidazole [cytosol] -> 2-Hydroxymetronidazole [periplasm]

36. 2-Hydroxymetronidazole diffusion extracellular to periplasm
   2-Hydroxymetronidazole [extracellular space] <-> 2-Hydroxymetronidazole [periplasm]

37. L-dopa diffusion extracellular to periplasm
   L-dopa [extracellular space] <-> L-dopa [periplasm]

38. L-Dopa/Dopamine antiport, periplasmatic
   L-dopa [periplasm] + Dopamine [cytosol] <-> L-dopa [cytosol] + Dopamine [periplasm]

39. Dopamine diffusion extracellular to periplasm
   Dopamine [extracellular space] <-> Dopamine [periplasm]

40. 3-hydroxy S-ibuprofen-glucuronide diffusion extracellular to periplasm
   3-hydroxy S-ibuprofen-glucuronide [extracellular space] <-> 3-hydroxy S-ibuprofen-glucuronide [periplasm]

41. Glucuronate transport in via proton symport (in),3-hydroxy S-ibuprofen-glucuronide, periplasmatic
   3-hydroxy S-ibuprofen-glucuronide [periplasm] + H+ [periplasm] -> 3-hydroxy S-ibuprofen-glucuronide [cytosol] + H+ [cytosol]

42. beta-glucuronidase reaction product export,3-hydroxy S-ibuprofen, periplasmatic
   3-hydroxy S-ibuprofen [cytosol] -> 3-hydroxy S-ibuprofen [periplasm]

43. 3-hydroxy S-ibuprofen diffusion extracellular to periplasm
   3-hydroxy S-ibuprofen [extracellular space] <-> 3-hydroxy S-ibuprofen [periplasm]

44. beta-glucuronidase reaction product export 3-methoxy-acetaminophen, periplasmatic
   3-methoxy-acetaminophen [cytosol] -> 3-methoxy-acetaminophen [periplasm]

45. 3-methoxy-acetaminophen diffusion extracellular to periplasm
   3-methoxy-acetaminophen [extracellular space] <-> 3-methoxy-acetaminophen [periplasm]

46. 3-Hydroxy Carbamazepine Glucuronide diffusion extracellular to periplasm
   3-Hydroxy Carbamazepine Glucuronide [extracellular space] <-> 3-Hydroxy Carbamazepine Glucuronide [periplasm]

47. Glucuronate transport in via proton symport 3-Hydroxy Carbamazepine Glucuronide, periplasmatic
   3-Hydroxy Carbamazepine Glucuronide [periplasm] + H+ [periplasm] -> 3-Hydroxy Carbamazepine Glucuronide [cytosol] + H+ [cytosol]

48. beta-glucuronidase reaction product export 3-Hydroxycarbamazepine, periplasmatic
   3-Hydroxycarbamazepine [cytosol] -> 3-Hydroxycarbamazepine [periplasm]

49. 3-Hydroxycarbamazepine diffusion extracellular to periplasm
   3-Hydroxycarbamazepine [extracellular space] <-> 3-Hydroxycarbamazepine [periplasm]

50. 3-Hydroxydesloratadine Glucuronide diffusion extracellular to periplasm
   3-Hydroxydesloratadine Glucuronide [extracellular space] <-> 3-Hydroxydesloratadine Glucuronide [periplasm]

51. Glucuronate transport in via proton symport 3-Hydroxydesloratadine Glucuronide, periplasmatic
   3-Hydroxydesloratadine Glucuronide [periplasm] + H+ [periplasm] -> 3-Hydroxydesloratadine Glucuronide [cytosol] + H+ [cytosol]

52. beta-glucuronidase reaction product export 3-Hydroxydesloratadine, periplasmatic
   3-Hydroxydesloratadine [cytosol] -> 3-Hydroxydesloratadine [periplasm]

53. 3-Hydroxydesloratadine diffusion extracellular to periplasm
   3-Hydroxydesloratadine [extracellular space] <-> 3-Hydroxydesloratadine [periplasm]

54. 3-Hydroxy N-Desethylamiodarone Glucuronide (3-Hydroxy_MDEA_Glc) (M15) diffusion extracellular to periplasm
   3-Hydroxy N-Desethylamiodarone Glucuronide (3-Hydroxy_MDEA_Glc) (M15) [extracellular space] <-> 3-Hydroxy N-Desethylamiodarone Glucuronide (3-Hydroxy_MDEA_Glc) (M15) [periplasm]

55. Glucuronate transport in via proton symport 3-Hydroxy N-Desethylamiodarone Glucuronide (3-Hydroxy_MDEA_Glc) (M15), periplasmatic
   3-Hydroxy N-Desethylamiodarone Glucuronide (3-Hydroxy_MDEA_Glc) (M15) [periplasm] + H+ [periplasm] -> 3-Hydroxy N-Desethylamiodarone Glucuronide (3-Hydroxy_MDEA_Glc) (M15) [cytosol] + H+ [cytosol]

56. beta-glucuronidase reaction product export 3-Hydroxy N-Desethylamiodarone (3-Hydroxy_MDEA) (M8), periplasmatic
   3-Hydroxy N-Desethylamiodarone (3-Hydroxy_MDEA) (M8) [cytosol] -> 3-Hydroxy N-Desethylamiodarone (3-Hydroxy_MDEA) (M8) [periplasm]

57. 3-Hydroxy N-Desethylamiodarone (3-Hydroxy_MDEA) (M8) diffusion extracellular to periplasm
   3-Hydroxy N-Desethylamiodarone (3-Hydroxy_MDEA) (M8) [extracellular space] <-> 3-Hydroxy N-Desethylamiodarone (3-Hydroxy_MDEA) (M8) [periplasm]

58. 3-Hydroxymorphinan O-Glucuronide diffusion extracellular to periplasm
   3-Hydroxymorphinan O-Glucuronide [extracellular space] <-> 3-Hydroxymorphinan O-Glucuronide [periplasm]

59. Glucuronate transport in via proton symport 3-Hydroxymorphinan O-Glucuronide, periplasmatic
   3-Hydroxymorphinan O-Glucuronide [periplasm] + H+ [periplasm] -> 3-Hydroxymorphinan O-Glucuronide [cytosol] + H+ [cytosol]

60. beta-glucuronidase reaction product export 3-Hydroxymorphinan, periplasmatic
   3-Hydroxymorphinan [cytosol] -> 3-Hydroxymorphinan [periplasm]

61. 3-Hydroxymorphinan diffusion extracellular to periplasm
   3-Hydroxymorphinan [extracellular space] <-> 3-Hydroxymorphinan [periplasm]

62. 4-Aminobutanoate diffusion extracellular to periplasm
   4-Aminobutanoate [extracellular space] <-> 4-Aminobutanoate [periplasm]

63. 4-aminobutyrate reversible transport in via proton symport, irreversible, periplasmatic
   4-Aminobutanoate [periplasm] + H+ [periplasm] -> 4-Aminobutanoate [cytosol] + H+ [cytosol]

64. 4-aminobutyrate/glutamate antiport, periplasmatic
   4-Aminobutanoate [cytosol] + L-glutamate [periplasm] <-> 4-Aminobutanoate [periplasm] + L-glutamate [cytosol]

65. 4-Aminobenzoate diffusion extracellular to periplasm
   4-Aminobenzoate [extracellular space] <-> 4-Aminobenzoate [periplasm]

66. 4-aminobenzoic acid transport via proton symport, periplasmatic
   4-Aminobenzoate [periplasm] + H+ [periplasm] -> 4-Aminobenzoate [cytosol] + H+ [cytosol]

67. 4-Dehydroxytempol 1-O-Glucuronide diffusion extracellular to periplasm
   4-Dehydroxytempol 1-O-Glucuronide [extracellular space] <-> 4-Dehydroxytempol 1-O-Glucuronide [periplasm]

68. Glucuronate transport in via proton symport 4-Dehydroxytempol 1-O-Glucuronide, periplasmatic
   4-Dehydroxytempol 1-O-Glucuronide [periplasm] + H+ [periplasm] -> 4-Dehydroxytempol 1-O-Glucuronide [cytosol] + H+ [cytosol]

69. beta-glucuronidase reaction product export 4-Dehydroxytempol, periplasmatic
   4-Dehydroxytempol [cytosol] -> 4-Dehydroxytempol [periplasm]

70. 4-Dehydroxytempol diffusion extracellular to periplasm
   4-Dehydroxytempol [extracellular space] <-> 4-Dehydroxytempol [periplasm]

71. 4-OH-midazolam-glucuronide diffusion extracellular to periplasm
   4-OH-midazolam-glucuronide [extracellular space] <-> 4-OH-midazolam-glucuronide [periplasm]

72. Glucuronate transport in via proton symport 4-OH-midazolam-glucuronide, periplasmatic
   4-OH-midazolam-glucuronide [periplasm] + H+ [periplasm] -> 4-OH-midazolam-glucuronide [cytosol] + H+ [cytosol]

73. (4-hydroxyphenyl)acetaldehyde diffusion extracellular to periplasm
   (4-hydroxyphenyl)acetaldehyde [extracellular space] <-> (4-hydroxyphenyl)acetaldehyde [periplasm]

74. (4-hydroxyphenyl)acetaldehyde transport in via proton symport reversible, periplasmatic
   (4-hydroxyphenyl)acetaldehyde [periplasm] + H+ [periplasm] <-> (4-hydroxyphenyl)acetaldehyde [cytosol] + H+ [cytosol]

75. beta-glucuronidase reaction product export 4-OH-midazolam, periplasmatic
   4-OH-midazolam [cytosol] -> 4-OH-midazolam [periplasm]

76. 4-OH-midazolam diffusion extracellular to periplasm
   4-OH-midazolam [extracellular space] <-> 4-OH-midazolam [periplasm]

77. 4-Hydroxydiclofenac Glucuronide diffusion extracellular to periplasm
   4-Hydroxydiclofenac Glucuronide [extracellular space] <-> 4-Hydroxydiclofenac Glucuronide [periplasm]

78. Glucuronate transport in via proton symport 4-Hydroxydiclofenac Glucuronide, periplasmatic
   4-Hydroxydiclofenac Glucuronide [periplasm] + H+ [periplasm] -> 4-Hydroxydiclofenac Glucuronide [cytosol] + H+ [cytosol]

79. beta-glucuronidase reaction product export 4-Hydroxydiclofenac, periplasmatic
   4-Hydroxydiclofenac [cytosol] -> 4-Hydroxydiclofenac [periplasm]

80. 4-Hydroxydiclofenac diffusion extracellular to periplasm
   4-Hydroxydiclofenac [extracellular space] <-> 4-Hydroxydiclofenac [periplasm]

81. 4-Hydroxybenzyl Ketoprofen Glucuronide diffusion extracellular to periplasm
   4-Hydroxybenzyl Ketoprofen Glucuronide [extracellular space] <-> 4-Hydroxybenzyl Ketoprofen Glucuronide [periplasm]

82. Glucuronate transport in via proton symport 4-Hydroxybenzyl Ketoprofen Glucuronide, periplasmatic
   4-Hydroxybenzyl Ketoprofen Glucuronide [periplasm] + H+ [periplasm] -> 4-Hydroxybenzyl Ketoprofen Glucuronide [cytosol] + H+ [cytosol]

83. beta-glucuronidase reaction product export 4-Hydroxybenzyl Ketoprofen, periplasmatic
   4-Hydroxybenzyl Ketoprofen [cytosol] -> 4-Hydroxybenzyl Ketoprofen [periplasm]

84. 4-Hydroxybenzyl Ketoprofen diffusion extracellular to periplasm
   4-Hydroxybenzyl Ketoprofen [extracellular space] <-> 4-Hydroxybenzyl Ketoprofen [periplasm]

85. 4-Hydroxy Levamisole Glucuronide diffusion extracellular to periplasm
   4-Hydroxy Levamisole Glucuronide [extracellular space] <-> 4-Hydroxy Levamisole Glucuronide [periplasm]

86. Glucuronate transport in via proton symport 4-Hydroxy Levamisole Glucuronide, periplasmatic
   4-Hydroxy Levamisole Glucuronide [periplasm] + H+ [periplasm] -> 4-Hydroxy Levamisole Glucuronide [cytosol] + H+ [cytosol]

87. beta-glucuronidase reaction product export 4-Hydroxy Levamisole (M1), periplasmatic
   4-Hydroxy Levamisole (M1) [cytosol] -> 4-Hydroxy Levamisole (M1) [periplasm]

88. 4-Hydroxy Levamisole (M1) diffusion extracellular to periplasm
   4-Hydroxy Levamisole (M1) [extracellular space] <-> 4-Hydroxy Levamisole (M1) [periplasm]

89. 4-Hydroxymethamphetamine Glucuronide diffusion extracellular to periplasm
   4-Hydroxymethamphetamine Glucuronide [extracellular space] <-> 4-Hydroxymethamphetamine Glucuronide [periplasm]

90. Glucuronate transport in via proton symport 4-Hydroxymethamphetamine Glucuronide, periplasmatic
   4-Hydroxymethamphetamine Glucuronide [periplasm] + H+ [periplasm] -> 4-Hydroxymethamphetamine Glucuronide [cytosol] + H+ [cytosol]

91. beta-glucuronidase reaction product export 4-Hydroxymethamphetamine, periplasmatic
   4-Hydroxymethamphetamine [cytosol] -> 4-Hydroxymethamphetamine [periplasm]

92. 4-Hydroxymethamphetamine diffusion extracellular to periplasm
   4-Hydroxymethamphetamine [extracellular space] <-> 4-Hydroxymethamphetamine [periplasm]

93. 4-Hydroxypropranolol Glucuronide diffusion extracellular to periplasm
   4-Hydroxypropranolol Glucuronide [extracellular space] <-> 4-Hydroxypropranolol Glucuronide [periplasm]

94. Glucuronate transport in via proton symport 4-Hydroxypropranolol Glucuronide, periplasmatic
   4-Hydroxypropranolol Glucuronide [periplasm] + H+ [periplasm] -> 4-Hydroxypropranolol Glucuronide [cytosol] + H+ [cytosol]

95. beta-glucuronidase reaction product export 4-Hydroxypropanolol, periplasmatic
   4-Hydroxypropanolol [cytosol] -> 4-Hydroxypropanolol [periplasm]

96. 4-Hydroxypropanolol diffusion extracellular to periplasm
   4-Hydroxypropanolol [extracellular space] <-> 4-Hydroxypropanolol [periplasm]

97. 4-Hydroxy Triazolam Glucuronide diffusion extracellular to periplasm
   4-Hydroxy Triazolam Glucuronide [extracellular space] <-> 4-Hydroxy Triazolam Glucuronide [periplasm]

98. Glucuronate transport in via proton symport 4-Hydroxy Triazolam Glucuronide, periplasmatic
   4-Hydroxy Triazolam Glucuronide [periplasm] + H+ [periplasm] -> 4-Hydroxy Triazolam Glucuronide [cytosol] + H+ [cytosol]

99. beta-glucuronidase reaction product export 4-Hydroxytriazolam, periplasmatic
   4-Hydroxytriazolam [cytosol] -> 4-Hydroxytriazolam [periplasm]

100. 4-Hydroxytriazolam diffusion extracellular to periplasm
   4-Hydroxytriazolam [extracellular space] <-> 4-Hydroxytriazolam [periplasm]

101. 4-Hydroxyvoriconazole Glucuronide diffusion extracellular to periplasm
   4-Hydroxyvoriconazole Glucuronide [extracellular space] <-> 4-Hydroxyvoriconazole Glucuronide [periplasm]

102. Glucuronate transport in via proton symport 4-Hydroxyvoriconazole Glucuronide, periplasmatic
   4-Hydroxyvoriconazole Glucuronide [periplasm] + H+ [periplasm] -> 4-Hydroxyvoriconazole Glucuronide [cytosol] + H+ [cytosol]

103. beta-glucuronidase reaction product export 4-Hydroxyvoriconazole, periplasmatic
   4-Hydroxyvoriconazole [cytosol] -> 4-Hydroxyvoriconazole [periplasm]

104. 4-Hydroxyvoriconazole diffusion extracellular to periplasm
   4-Hydroxyvoriconazole [extracellular space] <-> 4-Hydroxyvoriconazole [periplasm]

105. 5-aminosalicylic acid (Mesalamine) diffusion extracellular to periplasm
   5-Aminosalicylic Acid (Mesalamine) [extracellular space] <-> 5-Aminosalicylic Acid (Mesalamine) [periplasm]

106. 5-aminosalicylic acid permease, periplasmatic
   5-Aminosalicylic Acid (Mesalamine) [periplasm] <-> 5-Aminosalicylic Acid (Mesalamine) [cytosol]

107. 5-Fluorouracil diffusion extracellular to periplasm
   5-Fluorouracil [extracellular space] <-> 5-Fluorouracil [periplasm]

108. 5-Fluorouracil transport via Faciliated Diffusion, periplasmatic
   5-Fluorouracil [periplasm] <-> 5-Fluorouracil [cytosol]

109. 5-Methyltetrahydrofolate diffusion extracellular to periplasm
   5-Methyltetrahydrofolate [extracellular space] <-> 5-Methyltetrahydrofolate [periplasm]

110. 5-hydroxy-fluvastatin-glucuronide diffusion extracellular to periplasm
   5-hydroxy-fluvastatin-glucuronide [extracellular space] <-> 5-hydroxy-fluvastatin-glucuronide [periplasm]

111. Glucuronate transport in via proton symport 5-hydroxy-fluvastatin-glucuronide, periplasmatic
   5-hydroxy-fluvastatin-glucuronide [periplasm] + H+ [periplasm] -> 5-hydroxy-fluvastatin-glucuronide [cytosol] + H+ [cytosol]

112. beta-glucuronidase reaction product export 5-hydroxy-fluvastatin, periplasmatic
   5-hydroxy-fluvastatin [cytosol] -> 5-hydroxy-fluvastatin [periplasm]

113. 5-hydroxy-fluvastatin diffusion extracellular to periplasm
   5-hydroxy-fluvastatin [extracellular space] <-> 5-hydroxy-fluvastatin [periplasm]

114. 5-Hydroxy-Sulfapyridine-O-Glucuronide diffusion extracellular to periplasm
   5-Hydroxy-Sulfapyridine-O-Glucuronide [extracellular space] <-> 5-Hydroxy-Sulfapyridine-O-Glucuronide [periplasm]

115. Glucuronate transport in via proton symport 5-Hydroxy-Sulfapyridine-O-Glucuronide, periplasmatic
   5-Hydroxy-Sulfapyridine-O-Glucuronide [periplasm] + H+ [periplasm] -> 5-Hydroxy-Sulfapyridine-O-Glucuronide [cytosol] + H+ [cytosol]

116. beta-glucuronidase reaction product export 5-Hydroxy-Sulfapyridine, periplasmatic
   5-Hydroxy-Sulfapyridine [cytosol] -> 5-Hydroxy-Sulfapyridine [periplasm]

117. 5-Hydroxy-Sulfapyridine diffusion extracellular to periplasm
   5-Hydroxy-Sulfapyridine [extracellular space] <-> 5-Hydroxy-Sulfapyridine [periplasm]

118. 6-beta-OH-gliclazide-glucuronide diffusion extracellular to periplasm
   6-beta-OH-gliclazide-glucuronide [extracellular space] <-> 6-beta-OH-gliclazide-glucuronide [periplasm]

119. Glucuronate transport in via proton symport 6-beta-OH-gliclazide-glucuronide, periplasmatic
   6-beta-OH-gliclazide-glucuronide [periplasm] + H+ [periplasm] -> 6-beta-OH-gliclazide-glucuronide [cytosol] + H+ [cytosol]

120. beta-glucuronidase reaction product export 6-beta-OH-gliclazide, periplasmatic
   6-beta-OH-gliclazide [cytosol] -> 6-beta-OH-gliclazide [periplasm]

121. 6-beta-OH-gliclazide diffusion extracellular to periplasm
   6-beta-OH-gliclazide [extracellular space] <-> 6-beta-OH-gliclazide [periplasm]

122. 6-hydroxy-fluvastatin-glucuronide diffusion extracellular to periplasm
   6-hydroxy-fluvastatin-glucuronide [extracellular space] <-> 6-hydroxy-fluvastatin-glucuronide [periplasm]

123. Glucuronate transport in via proton symport 6-hydroxy-fluvastatin-glucuronide, periplasmatic
   6-hydroxy-fluvastatin-glucuronide [periplasm] + H+ [periplasm] -> 6-hydroxy-fluvastatin-glucuronide [cytosol] + H+ [cytosol]

124. beta-glucuronidase reaction product export 6-hydroxy-fluvastatin, periplasmatic
   6-hydroxy-fluvastatin [cytosol] -> 6-hydroxy-fluvastatin [periplasm]

125. 6-hydroxy-fluvastatin diffusion extracellular to periplasm
   6-hydroxy-fluvastatin [extracellular space] <-> 6-hydroxy-fluvastatin [periplasm]

126. 7-Aminoclonazepam diffusion extracellular to periplasm
   7-Aminoclonazepam [extracellular space] <-> 7-Aminoclonazepam [periplasm]

127. 7-beta-OH-gliclazide-glucuronide diffusion extracellular to periplasm
   7-beta-OH-gliclazide-glucuronide [extracellular space] <-> 7-beta-OH-gliclazide-glucuronide [periplasm]

128. Glucuronate transport in via proton symport (in),7-beta-OH-gliclazide-glucuronide, periplasmatic
   7-beta-OH-gliclazide-glucuronide [periplasm] + H+ [periplasm] -> 7-beta-OH-gliclazide-glucuronide [cytosol] + H+ [cytosol]

129. beta-glucuronidase reaction product export,7-beta-OH-gliclazide, periplasmatic
   7-beta-OH-gliclazide [cytosol] -> 7-beta-OH-gliclazide [periplasm]

130. 7-beta-OH-gliclazide diffusion extracellular to periplasm
   7-beta-OH-gliclazide [extracellular space] <-> 7-beta-OH-gliclazide [periplasm]

131. 7-Dehydrochenodeoxycholate diffusion extracellular to periplasm
   7-Dehydrochenodeoxycholate [extracellular space] <-> 7-Dehydrochenodeoxycholate [periplasm]

132. 3alpha,12alpha-Dihydroxy-7-oxo-5beta-cholanate diffusion extracellular to periplasm
   3alpha,12alpha-Dihydroxy-7-oxo-5beta-cholanate [extracellular space] <-> 3alpha,12alpha-Dihydroxy-7-oxo-5beta-cholanate [periplasm]

133. Bile acid transport, 7-Dehydrocholate, periplasmatic
   3alpha,12alpha-Dihydroxy-7-oxo-5beta-cholanate [periplasm] + H+ [periplasm] <-> 3alpha,12alpha-Dihydroxy-7-oxo-5beta-cholanate [cytosol] + H+ [cytosol]

134. 7-hydroxy-Efavirenz Glucuronide diffusion extracellular to periplasm
   7-hydroxy-Efavirenz Glucuronide [extracellular space] <-> 7-hydroxy-Efavirenz Glucuronide [periplasm]

135. Glucuronate transport in via proton symport 7-hydroxy-Efavirenz Glucuronide, periplasmatic
   7-hydroxy-Efavirenz Glucuronide [periplasm] + H+ [periplasm] -> 7-hydroxy-Efavirenz Glucuronide [cytosol] + H+ [cytosol]

136. beta-glucuronidase reaction product export 7-hydroxy-Efavirenz, periplasmatic
   7-hydroxy-Efavirenz [cytosol] -> 7-hydroxy-Efavirenz [periplasm]

137. 7-hydroxy-Efavirenz diffusion extracellular to periplasm
   7-hydroxy-Efavirenz [extracellular space] <-> 7-hydroxy-Efavirenz [periplasm]

138. 8,14-Dihydroxyefavirenz Glucuronide diffusion extracellular to periplasm
   8,14-Dihydroxyefavirenz Glucuronide [extracellular space] <-> 8,14-Dihydroxyefavirenz Glucuronide [periplasm]

139. Glucuronate transport in via proton symport 8 14-Dihydroxyefavirenz Glucuronide, periplasmatic
   8,14-Dihydroxyefavirenz Glucuronide [periplasm] + H+ [periplasm] -> 8,14-Dihydroxyefavirenz Glucuronide [cytosol] + H+ [cytosol]

140. beta-glucuronidase reaction product export 8 14-Dihydroxyefavirenz, periplasmatic
   8,14-Dihydroxyefavirenz [cytosol] -> 8,14-Dihydroxyefavirenz [periplasm]

141. 8,14-Dihydroxyefavirenz diffusion extracellular to periplasm
   8,14-Dihydroxyefavirenz [extracellular space] <-> 8,14-Dihydroxyefavirenz [periplasm]

142. 8-hydroxy-Efavirenz Glucuronide diffusion extracellular to periplasm
   8-hydroxy-Efavirenz Glucuronide [extracellular space] <-> 8-hydroxy-Efavirenz Glucuronide [periplasm]

143. Glucuronate transport in via proton symport 8-hydroxy-Efavirenz Glucuronide, periplasmatic
   8-hydroxy-Efavirenz Glucuronide [periplasm] + H+ [periplasm] -> 8-hydroxy-Efavirenz Glucuronide [cytosol] + H+ [cytosol]

144. beta-glucuronidase reaction product export 8-hydroxy-Efavirenz, periplasmatic
   8-hydroxy-Efavirenz [cytosol] -> 8-hydroxy-Efavirenz [periplasm]

145. 8-hydroxy-Efavirenz diffusion extracellular to periplasm
   8-hydroxy-Efavirenz [extracellular space] <-> 8-hydroxy-Efavirenz [periplasm]

146. N-Acetyl-5-Aminosalicylic Acid permease, periplasmatic
   N-Acetyl-5-Aminosalicylic Acid [cytosol] <-> N-Acetyl-5-Aminosalicylic Acid [periplasm]

147. N-Acetyl-5-Aminosalicylic Acid diffusion extracellular to periplasm
   N-Acetyl-5-Aminosalicylic Acid [extracellular space] <-> N-Acetyl-5-Aminosalicylic Acid [periplasm]

148. acetoacetate diffusion extracellular to periplasm
   Acetoacetate [extracellular space] <-> Acetoacetate [periplasm]

149. Acetoacetate Transport via Proton Symport, periplasmatic
   Acetoacetate [periplasm] + H+ [periplasm] <-> Acetoacetate [cytosol] + H+ [cytosol]

150. acetaldehyde diffusion extracellular to periplasm
   Acetaldehyde [extracellular space] <-> Acetaldehyde [periplasm]

151. Acetaldehyde Reversible Transport, periplasmatic
   Acetaldehyde [periplasm] <-> Acetaldehyde [cytosol]

152. N-acetyl-D-glucosamine diffusion extracellular to periplasm
   N-acetyl-D-glucosamine [extracellular space] <-> N-acetyl-D-glucosamine [periplasm]

153. N-Acetyl-D-glucosamine transport via PEP:Pyr PTS, periplasmatic
   N-acetyl-D-glucosamine [periplasm] + Phosphoenolpyruvate [cytosol] -> N-acetyl-D-glucosamine 6-phosphate(2-) [cytosol] + Pyruvate [cytosol]

154. N-Acetylisoniazid permease, periplasmatic
   N-Acetylisoniazid [cytosol] <-> N-Acetylisoniazid [periplasm]

155. N-Acetylisoniazid diffusion extracellular to periplasm
   N-Acetylisoniazid [extracellular space] <-> N-Acetylisoniazid [periplasm]

156. Acetaminophen glucuronide diffusion extracellular to periplasm
   Acetaminophen glucuronide [extracellular space] <-> Acetaminophen glucuronide [periplasm]

157. Glucuronate transport in via proton symport Acetaminophen glucuronide, periplasmatic
   Acetaminophen glucuronide [periplasm] + H+ [periplasm] -> Acetaminophen glucuronide [cytosol] + H+ [cytosol]

158. Acetaminophen Glucuronide diffusion extracellular to periplasm
   Acetaminophen Glucuronide [extracellular space] <-> Acetaminophen Glucuronide [periplasm]

159. Glucuronate transport in via proton symport Acetaminophen Glucuronide, periplasmatic
   Acetaminophen Glucuronide [periplasm] + H+ [periplasm] -> Acetaminophen Glucuronide [cytosol] + H+ [cytosol]

160. beta-glucuronidase reaction product export Acetaminophen, periplasmatic
   acetaminophen/ paracetamol [cytosol] -> acetaminophen/ paracetamol [periplasm]

161. acetaminophen/ paracetamol diffusion extracellular to periplasm
   acetaminophen/ paracetamol [extracellular space] <-> acetaminophen/ paracetamol [periplasm]

162. Acetyl 4-Aminobenzoylglycine Glucuronide diffusion extracellular to periplasm
   Acetyl 4-Aminobenzoylglycine Glucuronide [extracellular space] <-> Acetyl 4-Aminobenzoylglycine Glucuronide [periplasm]

163. Glucuronate transport in via proton symport Acetyl 4-Aminobenzoylglycine Glucuronide, periplasmatic
   Acetyl 4-Aminobenzoylglycine Glucuronide [periplasm] + H+ [periplasm] -> Acetyl 4-Aminobenzoylglycine Glucuronide [cytosol] + H+ [cytosol]

164. beta-glucuronidase reaction product export Acetyl 4-Aminobenzoylglycine, periplasmatic
   Acetyl 4-Aminobenzoylglycine [cytosol] -> Acetyl 4-Aminobenzoylglycine [periplasm]

165. Acetyl 4-Aminobenzoylglycine diffusion extracellular to periplasm
   Acetyl 4-Aminobenzoylglycine [extracellular space] <-> Acetyl 4-Aminobenzoylglycine [periplasm]

166. acetate diffusion extracellular to periplasm
   Acetate [extracellular space] <-> Acetate [periplasm]

167. acetate transporter, periplasmatic
   Acetate [periplasm] <-> Acetate [cytosol]

168. Adenosine diffusion extracellular to periplasm
   Adenosine [extracellular space] <-> Adenosine [periplasm]

169. Adenosine Transport Cnt3, periplasmatic
   Adenosine [periplasm] + H+ [periplasm] <-> Adenosine [cytosol] + H+ [cytosol]

170. Adenosylcobalamin diffusion extracellular to periplasm
   Adenosylcobalamin [extracellular space] <-> Adenosylcobalamin [periplasm]

171. Adenosylcobalamin transport via ABC system, periplasmatic
   Adenosylcobalamin [periplasm] + ATP [cytosol] + H2O [cytosol] -> Adenosylcobalamin [cytosol] + ADP [cytosol] + H+ [cytosol] + phosphate [cytosol]

172. Release of B12 by SIMPle Diffusion, periplasmatic
   Adenosylcobalamin [cytosol] -> Adenosylcobalamin [periplasm]

173. 2-Oxoglutarate diffusion extracellular to periplasm
   2-Oxoglutarate [extracellular space] <-> 2-Oxoglutarate [periplasm]

174. 2-oxoglutarate reversible transport via symport, periplasmatic
   2-Oxoglutarate [periplasm] + H+ [periplasm] <-> 2-Oxoglutarate [cytosol] + H+ [cytosol]

175. L-alanyl-L-aspartate diffusion extracellular to periplasm
   L-alanyl-L-aspartate [extracellular space] <-> L-alanyl-L-aspartate [periplasm]

176. L-alanyl-L-aspartate transport via ABC system, periplasmatic
   L-alanyl-L-aspartate [periplasm] + ATP [cytosol] + H2O [cytosol] -> ADP [cytosol] + L-alanyl-L-aspartate [cytosol] + H+ [cytosol] + phosphate [cytosol]

177. L-alanyl-L-glutamine diffusion extracellular to periplasm
   L-alanyl-L-glutamine [extracellular space] <-> L-alanyl-L-glutamine [periplasm]

178. L-alanyl-L-glutamine transport via ABC system, periplasmatic
   L-alanyl-L-glutamine [periplasm] + ATP [cytosol] + H2O [cytosol] -> ADP [cytosol] + L-alanyl-L-glutamine [cytosol] + H+ [cytosol] + phosphate [cytosol]

179. L-alanyl-L-glutamate diffusion extracellular to periplasm
   L-alanyl-L-glutamate [extracellular space] <-> L-alanyl-L-glutamate [periplasm]

180. L-alanyl-L-glutamate transport via ABC system, periplasmatic
   L-alanyl-L-glutamate [periplasm] + ATP [cytosol] + H2O [cytosol] -> ADP [cytosol] + L-alanyl-L-glutamate [cytosol] + H+ [cytosol] + phosphate [cytosol]

181. L-alanylglycine diffusion extracellular to periplasm
   L-alanylglycine [extracellular space] <-> L-alanylglycine [periplasm]

182. L-alanylglycine transport via ABC system, periplasmatic
   L-alanylglycine [periplasm] + ATP [cytosol] + H2O [cytosol] -> ADP [cytosol] + L-alanylglycine [cytosol] + H+ [cytosol] + phosphate [cytosol]

183. L-alanyl-L-histidine diffusion extracellular to periplasm
   L-alanyl-L-histidine [extracellular space] <-> L-alanyl-L-histidine [periplasm]

184. L-alanyl-L-histidine transport via ABC system, periplasmatic
   L-alanyl-L-histidine [periplasm] + ATP [cytosol] + H2O [cytosol] -> ADP [cytosol] + L-alanyl-L-histidine [cytosol] + H+ [cytosol] + phosphate [cytosol]

185. L-alanyl-L-leucine diffusion extracellular to periplasm
   L-alanyl-L-leucine [extracellular space] <-> L-alanyl-L-leucine [periplasm]

186. L-alanyl-L-leucine transport via ABC system, periplasmatic
   L-alanyl-L-leucine [periplasm] + ATP [cytosol] + H2O [cytosol] -> ADP [cytosol] + L-alanyl-L-leucine [cytosol] + H+ [cytosol] + phosphate [cytosol]

187. L-alanyl-L-threonine diffusion extracellular to periplasm
   L-alanyl-L-threonine [extracellular space] <-> L-alanyl-L-threonine [periplasm]

188. L-alanyl-L-threonine transport via ABC system, periplasmatic
   L-alanyl-L-threonine [periplasm] + ATP [cytosol] + H2O [cytosol] -> ADP [cytosol] + L-alanyl-L-threonine [cytosol] + H+ [cytosol] + phosphate [cytosol]

189. D-alanine diffusion extracellular to periplasm
   D-alanine [extracellular space] <-> D-alanine [periplasm]

190. D-Alanine Transport via Proton Symport, periplasmatic
   D-alanine [periplasm] + H+ [periplasm] <-> D-alanine [cytosol] + H+ [cytosol]

191. L-alanine diffusion extracellular to periplasm
   L-alanine [extracellular space] <-> L-alanine [periplasm]

192. Transport of Alanine via Pat4, periplasmatic
   L-alanine [periplasm] <-> L-alanine [cytosol]

193. L-alanine transport in via proton symport, periplasmatic
   L-alanine [periplasm] + H+ [periplasm] -> L-alanine [cytosol] + H+ [cytosol]

194. Allantoin diffusion extracellular to periplasm
   Allantoin [extracellular space] <-> Allantoin [periplasm]

195. Allatoin transport in via proton symport, periplasmatic
   Allantoin [periplasm] + H+ [periplasm] <-> Allantoin [cytosol] + H+ [cytosol]

196. 4-Hydroxyalprazolam Glucuronide diffusion extracellular to periplasm
   4-Hydroxyalprazolam Glucuronide [extracellular space] <-> 4-Hydroxyalprazolam Glucuronide [periplasm]

197. Glucuronate transport in via proton symport 4-Hydroxyalprazolam Glucuronide, periplasmatic
   4-Hydroxyalprazolam Glucuronide [periplasm] + H+ [periplasm] -> 4-Hydroxyalprazolam Glucuronide [cytosol] + H+ [cytosol]

198. beta-glucuronidase reaction product export 4-Hydroxyalprazolam, periplasmatic
   4-Hydroxyalprazolam [cytosol] -> 4-Hydroxyalprazolam [periplasm]

199. 4-Hydroxyalprazolam diffusion extracellular to periplasm
   4-Hydroxyalprazolam [extracellular space] <-> 4-Hydroxyalprazolam [periplasm]

200. Alpha-Hydroxyalprazolam Glucuronide diffusion extracellular to periplasm
   Alpha-Hydroxyalprazolam Glucuronide [extracellular space] <-> Alpha-Hydroxyalprazolam Glucuronide [periplasm]

201. Glucuronate transport in via proton symport Alpha-Hydroxyalprazolam Glucuronide, periplasmatic
   Alpha-Hydroxyalprazolam Glucuronide [periplasm] + H+ [periplasm] -> Alpha-Hydroxyalprazolam Glucuronide [cytosol] + H+ [cytosol]

202. beta-glucuronidase reaction product export Alpha-Hydroxyalprazolam, periplasmatic
   Alpha-Hydroxyalprazolam [cytosol] -> Alpha-Hydroxyalprazolam [periplasm]

203. Alpha-Hydroxyalprazolam diffusion extracellular to periplasm
   Alpha-Hydroxyalprazolam [extracellular space] <-> Alpha-Hydroxyalprazolam [periplasm]

204. Desmethylalfentanil Glucuronide (AM14 Glucuronide) diffusion extracellular to periplasm
   Desmethylalfentanil Glucuronide (AM14 Glucuronide) [extracellular space] <-> Desmethylalfentanil Glucuronide (AM14 Glucuronide) [periplasm]

205. Glucuronate transport in via proton symport Desmethylalfentanil Glucuronide (AM14 Glucuronide), periplasmatic
   Desmethylalfentanil Glucuronide (AM14 Glucuronide) [periplasm] + H+ [periplasm] -> Desmethylalfentanil Glucuronide (AM14 Glucuronide) [cytosol] + H+ [cytosol]

206. beta-glucuronidase reaction product export Desmethylalfentanil (AM14), periplasmatic
   Desmethylalfentanil (AM14) [cytosol] -> Desmethylalfentanil (AM14) [periplasm]

207. Desmethylalfentanil (AM14) diffusion extracellular to periplasm
   Desmethylalfentanil (AM14) [extracellular space] <-> Desmethylalfentanil (AM14) [periplasm]

208. beta-glucuronidase reaction product export AM1c (cyclosporine), periplasmatic
   AM1c (cyclosporine) [cytosol] -> AM1c (cyclosporine) [periplasm]

209. AM1c (cyclosporine) diffusion extracellular to periplasm
   AM1c (cyclosporine) [extracellular space] <-> AM1c (cyclosporine) [periplasm]

210. AM1c-glucuronide (cyclosporine) diffusion extracellular to periplasm
   AM1c-glucuronide (cyclosporine) [extracellular space] <-> AM1c-glucuronide (cyclosporine) [periplasm]

211. Glucuronate transport in via proton symport AM1c-glucuronide (cyclosporine), periplasmatic
   AM1c-glucuronide (cyclosporine) [periplasm] + H+ [periplasm] -> AM1c-glucuronide (cyclosporine) [cytosol] + H+ [cytosol]

212. N-(4-Hydroxyphenyl)Propanamide Glucuronide (AM5 Glucuronide) diffusion extracellular to periplasm
   N-(4-Hydroxyphenyl)Propanamide Glucuronide (AM5 Glucuronide) [extracellular space] <-> N-(4-Hydroxyphenyl)Propanamide Glucuronide (AM5 Glucuronide) [periplasm]

213. Glucuronate transport in via proton symport N-(4-Hydroxyphenyl)Propanamide Glucuronide (AM5 Glucuronide), periplasmatic
   N-(4-Hydroxyphenyl)Propanamide Glucuronide (AM5 Glucuronide) [periplasm] + H+ [periplasm] -> N-(4-Hydroxyphenyl)Propanamide Glucuronide (AM5 Glucuronide) [cytosol] + H+ [cytosol]

Subsystem: Transport, periplasmatic